One subsystem of AGORA2 Escherichia coli MP020940 1, a genome-scale metabolic model of Escherichia coli MP020940 1, version 2.01: 18 reactions and 10 genes.

1. Hydrolysis of L-alanyl-L-aspartate, EC 3.4.11.23
   L-alanyl-L-aspartate + H2O <-> L-alanine + L-aspartate  (cytosol)
   Genes: (WP_001018194.1 or ECMP0209401_RS01615) or ECMP0209401_RS25095 or ECMP0209401_RS14460 or ECMP0209401_RS05615 or ECMP0209401_RS02120 or ECMP0209401_RS05070 or (WP_000133582.1 or ECMP0209401_RS15145) or (ECMP0209401_RS00355 or ECMP0209401_RS05070)

2. Hydrolysis of L-alanyl-L-glutamine, EC 3.4.11.23
   L-alanyl-L-glutamine + H2O <-> L-alanine + L-glutamine  (cytosol)
   Genes: (WP_001018194.1 or ECMP0209401_RS01615) or ECMP0209401_RS25095 or ECMP0209401_RS14460 or ECMP0209401_RS05615 or ECMP0209401_RS02120 or ECMP0209401_RS05070 or (WP_000133582.1 or ECMP0209401_RS15145) or (ECMP0209401_RS05070 or ECMP0209401_RS00355)

3. Hydrolysis of L-alanyl-L-glutamate, EC 3.4.11.23
   L-alanyl-L-glutamate + H2O <-> L-alanine + L-glutamate  (cytosol)
   Genes: (WP_001018194.1 or ECMP0209401_RS01615) or ECMP0209401_RS25095 or ECMP0209401_RS14460 or ECMP0209401_RS05615 or ECMP0209401_RS02120 or ECMP0209401_RS05070 or (ECMP0209401_RS15145 or WP_000133582.1) or (ECMP0209401_RS00355 or ECMP0209401_RS05070)

4. Hydrolysis of L-alanylglycine, EC 3.4.11.23
   L-alanylglycine + H2O <-> L-alanine + Glycine  (cytosol)
   Genes: (ECMP0209401_RS01615 or WP_001018194.1) or ECMP0209401_RS25095 or ECMP0209401_RS14460 or ECMP0209401_RS05615 or ECMP0209401_RS02120 or ECMP0209401_RS05070 or (ECMP0209401_RS15145 or WP_000133582.1) or (ECMP0209401_RS05070 or ECMP0209401_RS00355)

5. Hydrolysis of L-alanyl-L-histidine, EC 3.4.11.23
   L-alanyl-L-histidine + H2O <-> L-alanine + L-histidine  (cytosol)
   Genes: (ECMP0209401_RS01615 or WP_001018194.1) or ECMP0209401_RS25095 or ECMP0209401_RS14460 or ECMP0209401_RS05615 or ECMP0209401_RS02120 or ECMP0209401_RS05070 or (ECMP0209401_RS15145 or WP_000133582.1) or (ECMP0209401_RS00355 or ECMP0209401_RS05070)

6. Hydrolysis of L-alanyl-L-leucine, EC 3.4.11.23
   L-alanyl-L-leucine + H2O <-> L-alanine + L-leucine  (cytosol)
   Genes: (WP_001018194.1 or ECMP0209401_RS01615) or ECMP0209401_RS25095 or ECMP0209401_RS14460 or ECMP0209401_RS05615 or ECMP0209401_RS02120 or ECMP0209401_RS05070 or (WP_000133582.1 or ECMP0209401_RS15145) or (ECMP0209401_RS05070 or ECMP0209401_RS00355)

7. Hydrolysis of L-alanyl-L-threonine, EC 3.4.11.23
   L-alanyl-L-threonine + H2O <-> L-alanine + L-threonine  (cytosol)
   Genes: (ECMP0209401_RS01615 or WP_001018194.1) or ECMP0209401_RS25095 or ECMP0209401_RS14460 or ECMP0209401_RS05615 or ECMP0209401_RS02120 or ECMP0209401_RS05070 or (WP_000133582.1 or ECMP0209401_RS15145) or (ECMP0209401_RS00355 or ECMP0209401_RS05070)

8. Hydrolysis of L-methionyl-L-alanine, EC 3.4.11.23
   H2O + L-methionyl-L-alanine <-> L-alanine + L-methionine  (cytosol)
   Genes: (WP_001018194.1 or ECMP0209401_RS01615) or ECMP0209401_RS25095 or ECMP0209401_RS14460 or ECMP0209401_RS05615 or ECMP0209401_RS02120 or ECMP0209401_RS05070 or (WP_000133582.1 or ECMP0209401_RS15145) or (ECMP0209401_RS05070 or ECMP0209401_RS00355)

9. Hydrolysis of Glycyl-L-methionine, EC 3.4.11.23
   Glycyl-L-methionine + H2O <-> Glycine + L-methionine  (cytosol)
   Genes: (ECMP0209401_RS01615 or WP_001018194.1) or ECMP0209401_RS25095 or ECMP0209401_RS14460 or ECMP0209401_RS05615 or ECMP0209401_RS02120 or ECMP0209401_RS05070 or (ECMP0209401_RS15145 or WP_000133582.1) or (ECMP0209401_RS05070 or ECMP0209401_RS00355)

10. Hydrolysis of Glycyl-L-asparagine, EC 3.4.11.23
   Glycyl-L-asparagine + H2O <-> L-asparagine + Glycine  (cytosol)
   Genes: (ECMP0209401_RS01615 or WP_001018194.1) or ECMP0209401_RS25095 or ECMP0209401_RS14460 or ECMP0209401_RS05615 or ECMP0209401_RS02120 or ECMP0209401_RS05070 or (WP_000133582.1 or ECMP0209401_RS15145) or (ECMP0209401_RS05070 or ECMP0209401_RS00355)

11. Hydrolysis of Glycyl-L-aspartate, EC 3.4.11.23
   Glycyl-L-aspartate + H2O <-> L-aspartate + Glycine  (cytosol)
   Genes: (WP_001018194.1 or ECMP0209401_RS01615) or ECMP0209401_RS25095 or ECMP0209401_RS14460 or ECMP0209401_RS05615 or ECMP0209401_RS02120 or ECMP0209401_RS05070 or (ECMP0209401_RS15145 or WP_000133582.1) or (ECMP0209401_RS05070 or ECMP0209401_RS00355)

12. Hydrolysis of Glycyl-L-glutamine, EC 3.4.11.23
   Glycyl-L-glutamine + H2O <-> L-glutamine + Glycine  (cytosol)
   Genes: (ECMP0209401_RS01615 or WP_001018194.1) or ECMP0209401_RS25095 or ECMP0209401_RS14460 or ECMP0209401_RS05615 or ECMP0209401_RS02120 or ECMP0209401_RS05070 or (ECMP0209401_RS15145 or WP_000133582.1) or (ECMP0209401_RS05070 or ECMP0209401_RS00355)

13. Hydrolysis of Glycyl-L-glutamate, EC 3.4.11.23
   Glycyl-L-glutamate + H2O <-> L-glutamate + Glycine  (cytosol)
   Genes: (ECMP0209401_RS01615 or WP_001018194.1) or ECMP0209401_RS25095 or ECMP0209401_RS14460 or ECMP0209401_RS05615 or ECMP0209401_RS02120 or ECMP0209401_RS05070 or (ECMP0209401_RS15145 or WP_000133582.1) or (ECMP0209401_RS00355 or ECMP0209401_RS05070)

14. Hydrolysis of Glycylleucine, EC 3.4.11.2
   Glycylleucine + H2O <-> Glycine + L-leucine  (cytosol)
   Genes: (WP_001018194.1 or ECMP0209401_RS01615) or ECMP0209401_RS25095 or ECMP0209401_RS14460 or ECMP0209401_RS05615 or ECMP0209401_RS02120 or ECMP0209401_RS05070 or (ECMP0209401_RS15145 or WP_000133582.1) or (ECMP0209401_RS05070 or ECMP0209401_RS00355)

15. Hydrolysis of Glycylphenylalanine, EC 3.4.11.2
   Glycylphenylalanine + H2O <-> Glycine + L-phenylalanine  (cytosol)
   Genes: (WP_001018194.1 or ECMP0209401_RS01615) or ECMP0209401_RS25095 or ECMP0209401_RS14460 or ECMP0209401_RS05615 or ECMP0209401_RS02120 or ECMP0209401_RS05070 or (ECMP0209401_RS15145 or WP_000133582.1) or (ECMP0209401_RS05070 or ECMP0209401_RS00355)

16. Hydrolysis of Prolylglycine, EC 3.4.13.18
   Glycylproline + H2O <-> Glycine + L-proline  (cytosol)
   Genes: (WP_001018194.1 or ECMP0209401_RS01615) or ECMP0209401_RS25095 or ECMP0209401_RS14460 or ECMP0209401_RS05615 or ECMP0209401_RS02120 or ECMP0209401_RS05070 or (WP_000133582.1 or ECMP0209401_RS15145) or (ECMP0209401_RS05070 or ECMP0209401_RS00355)

17. Hydrolysis of Glycyl-L-tyrosine, EC 3.4.11.23
   Glycyl-L-tyrosine + H2O <-> Glycine + L-tyrosine  (cytosol)
   Genes: (ECMP0209401_RS01615 or WP_001018194.1) or ECMP0209401_RS25095 or ECMP0209401_RS14460 or ECMP0209401_RS05615 or ECMP0209401_RS02120 or ECMP0209401_RS05070 or (WP_000133582.1 or ECMP0209401_RS15145) or (ECMP0209401_RS00355 or ECMP0209401_RS05070)

18. Gly-Cys aminopeptidase
   Gly-Cys + H2O -> L-cysteine + Glycine  (cytosol)
   Genes: (WP_001018194.1 or ECMP0209401_RS01615) or ECMP0209401_RS25095 or ECMP0209401_RS14460 or ECMP0209401_RS05615 or ECMP0209401_RS02120 or ECMP0209401_RS05070 or (WP_000133582.1 or ECMP0209401_RS15145) or (ECMP0209401_RS00355 or ECMP0209401_RS05070)

Genes: WP_001018194.1, ECMP0209401_RS01615, ECMP0209401_RS25095, ECMP0209401_RS14460, ECMP0209401_RS05615, ECMP0209401_RS02120, ECMP0209401_RS05070, WP_000133582.1, ECMP0209401_RS15145, ECMP0209401_RS00355

Subsystem: Peptide metabolism